Glutathione metabolism in Streptococcus thermophilus JIM 8232
Subsystem of AGORA2 Streptococcus thermophilus JIM 8232, a genome-scale metabolic model of Streptococcus thermophilus JIM 8232, version 2.01. It holds 6 reactions and 9 genes.

- L-cysteinylglycine + H2O → L-cysteine + Glycine in the cytosol. Alanyl Aminopeptidase (Cys-Gly) (EC 3.4.11.1, 3.4.11.2, 3.4.11.23, 3.4.13.-, 3.4.13.18), encoded by (H0506_RS07065 or STH8232_RS07695) or STH8232_RS08615 or STH8232_RS09155.
- ATP + L-cysteine + L-glutamate → ADP + gamma-L-Glutamyl-L-cysteine + H+ + phosphate in the cytosol. Gamma-Glutamylcysteine Synthetase (EC 6.3.2.2), encoded by WP_014608783.1 or STH8232_RS07060.
- ATP + gamma-L-Glutamyl-L-cysteine + Glycine → ADP + Reduced glutathione + H+ + phosphate in the cytosol. Glutathione Synthetase (EC 6.3.2.3), encoded by STH8232_RS07060.
- 2 Reduced glutathione + NADP+ ⇌ Oxidized glutathione + H+ + NADPH in the cytosol. glutathione disulfide reductase (EC 1.8.1.7), encoded by STH8232_RS02270.
- 5-oxoprolinate + ATP + 2 H2O → ADP + L-glutamate + H+ + phosphate in the cytosol. 5-Oxoproline Amidohydrolase (ATP-Hydrolysing) (Ir) (EC 3.5.2.9), encoded by H0506_RS04455.
- N1,N8-Bis(glutathionyl)spermidine + Hydroperoxide ⇌ H2O + ROH + Trypanothione disulfide in the cytosol. trypanothione:hydroperoxide oxidoreductase, encoded by WP_002886340.1.

Genes: H0506_RS07065, STH8232_RS07695, STH8232_RS08615, STH8232_RS09155, WP_014608783.1, STH8232_RS07060, STH8232_RS02270, H0506_RS04455, WP_002886340.1